# Pyruvate metabolism - Streptococcus pyogenes SSI-1 (serotype M3)
KEGG pathway sps00620
Organism: Streptococcus pyogenes SSI-1 (serotype M3) (Prokaryotes > Bacteria > Bacilli > Streptococcus)
Genes are placed on KEGG's reference pathway by orthology. The organism may not use every step.
Class: Metabolism > Carbohydrate metabolism

Pyruvate oxidation, pyruvate => acetyl-CoA (module M00307, complete in this genome)
(1) Pyruvate + Thiamin diphosphate => 2-(alpha-Hydroxyethyl)thiamine diphosphate. Pyruvate + Thiamin diphosphate <=> 2-(alpha-Hydroxyethyl)thiamine diphosphate + CO2 (R00014, EC 1.2.4.1). Catalysed by pyruvate dehydrogenase E1 component subunit alpha: SPs1192; pyruvate dehydrogenase E1 component subunit beta: SPs1191.
(2) 2-(alpha-Hydroxyethyl)thiamine diphosphate + Enzyme N6-(lipoyl)lysine <=> [Dihydrolipoyllysine-residue acetyltransferase] S-acetyldihydrolipoyllysine + Thiamin diphosphate (R03270, EC 1.2.4.1). Catalysed by pyruvate dehydrogenase E1 component subunit alpha: SPs1192; pyruvate dehydrogenase E1 component subunit beta: SPs1191.
(3) [Dihydrolipoyllysine-residue acetyltransferase] S-acetyldihydrolipoyllysine <=> Acetyl-CoA + Enzyme N6-(dihydrolipoyl)lysine. Acetyl-CoA + Enzyme N6-(dihydrolipoyl)lysine <=> CoA + [Dihydrolipoyllysine-residue acetyltransferase] S-acetyldihydrolipoyllysine (R02569, EC 2.3.1.12). Catalysed by pyruvate dehydrogenase E2 component (dihydrolipoyllysine-residue acetyltransferase): SPs1190.
Alternative to steps 1-3: Pyruvate => Acetyl-CoA. Pyruvate + CoA + NAD+ <=> Acetyl-CoA + CO2 + NADH + H+ (R00209, EC 1.2.1.104). Catalysed by pyruvate dehydrogenase E1 component subunit alpha: SPs1192; pyruvate dehydrogenase E1 component subunit beta: SPs1191; dihydrolipoyl dehydrogenase: SPs1189; pyruvate dehydrogenase E2 component (dihydrolipoyllysine-residue acetyltransferase): SPs1190.
(4) Enzyme N6-(dihydrolipoyl)lysine <=> Enzyme N6-(lipoyl)lysine. Enzyme N6-(dihydrolipoyl)lysine + NAD+ <=> Enzyme N6-(lipoyl)lysine + NADH + H+ (R07618, EC 1.8.1.4). Catalysed by dihydrolipoyl dehydrogenase: SPs1189.

Phosphate acetyltransferase-acetate kinase pathway, acetyl-CoA => acetate (module M00579, complete in this genome)
(1) Acetyl-CoA <=> Acetyl phosphate. Acetyl-CoA + Orthophosphate <=> CoA + Acetyl phosphate (R00230, EC 2.3.1.8). Catalysed by phosphate acetyltransferase: SPs0988.
(2) Acetyl phosphate <=> Acetate. ATP + Acetate <=> ADP + Acetyl phosphate (R00315, EC 2.7.2.1). Catalysed by acetate kinase: SPs0087.

Further reactions
Phosphoenolpyruvate => Oxaloacetate. Orthophosphate + Oxaloacetate <=> H2O + Phosphoenolpyruvate + CO2 (R00345, EC 4.1.1.31). Catalysed by phosphoenolpyruvate carboxylase: SPs1425.
Phosphoenolpyruvate => Pyruvate. ATP + Pyruvate <=> ADP + Phosphoenolpyruvate (R00200, EC 2.7.1.40). Catalysed by pyruvate kinase: SPs1111.
Acetyl phosphate => Acetate. Acetyl phosphate + H2O <=> Acetate + Orthophosphate (R00317, EC 3.6.1.7). Catalysed by acylphosphatase: SPs1602.
Acetyl-CoA + Formate <=> Pyruvate. Acetyl-CoA + Formate <=> CoA + Pyruvate (R00212, EC 2.3.1.54). Catalysed by formate C-acetyltransferase: SPs0271.
Acetyl-CoA => Acetoacetyl-CoA. 2 Acetyl-CoA <=> CoA + Acetoacetyl-CoA (R00238, EC 2.3.1.9). Catalysed by acetyl-CoA C-acetyltransferase: SPs0110, SPs0484, SPs1484.
(S)-Malate <=> Pyruvate. (S)-Malate + NAD+ <=> Pyruvate + CO2 + NADH + H+ (R00214, EC 1.1.1.38). Catalysed by malate dehydrogenase (oxaloacetate-decarboxylating): SPs0971.
Acetyl-CoA => Malonyl-CoA. ATP + Acetyl-CoA + HCO3- <=> ADP + Orthophosphate + Malonyl-CoA (R00742, EC 6.4.1.2). Catalysed by acetyl-CoA carboxylase, biotin carboxylase subunit: SPs0347; acetyl-CoA carboxylase carboxyl transferase subunit alpha: SPs0349; acetyl-CoA carboxylase carboxyl transferase subunit beta: SPs0348; acetyl-CoA carboxylase biotin carboxyl carrier protein: SPs0345.
Phosphoenolpyruvate => Pyruvate. Nucleoside triphosphate + Pyruvate <=> NDP + Phosphoenolpyruvate (R02320, EC 2.7.1.40). Catalysed by pyruvate kinase: SPs1111.
Oxaloacetate => Pyruvate. Oxaloacetate + 2 Sodium cation <=> Pyruvate + CO2 + 2 Sodium cation (R12212, EC 7.2.4.2). Catalysed by oxaloacetate decarboxylase (Na+ extruding) subunit alpha: SPs1023, SPs1036; oxaloacetate decarboxylase (Na+ extruding) subunit gamma: SPs1024; carboxybiotin decarboxylase: SPs1031.
(S)-Lactate <=> Pyruvate. (S)-Lactate + NAD+ <=> Pyruvate + NADH + H+ (R00703, EC 1.1.1.27). Catalysed by L-lactate dehydrogenase: SPs1008.
Acetaldehyde <=> Acetyl-CoA. Acetaldehyde + CoA + NAD+ <=> Acetyl-CoA + NADH + H+ (R00228, EC 1.2.1.10). Catalysed by acetaldehyde dehydrogenase / alcohol dehydrogenase: SPs0037.
Ethanol <=> Acetaldehyde. Ethanol + NAD+ <=> Acetaldehyde + NADH + H+ (R00754, EC 1.1.1.1). Catalysed by acetaldehyde dehydrogenase / alcohol dehydrogenase: SPs0037; alcohol dehydrogenase, propanol-preferring: SPs0038.
(R)-S-Lactoylglutathione => (R)-Lactate. (R)-S-Lactoylglutathione + H2O <=> Glutathione + (R)-Lactate (R01736, EC 3.1.2.6). Catalysed by hydroxyacylglutathione hydrolase: SPs1398.
(R)-S-Lactoylglutathione <=> Methylglyoxal. (R)-S-Lactoylglutathione <=> Glutathione + Methylglyoxal (R02530, EC 4.4.1.5). Catalysed by lactoylglutathione lyase: SPs1494.

Compounds on the reference map, across all species
Pyruvate; Acetyl-CoA; Acetate; Oxaloacetate; Formate; Thiamin diphosphate; Phosphoenolpyruvate; Malonyl-CoA; Acetaldehyde; Glycerone phosphate; (S)-Malate; (S)-Lactate; Acetyl phosphate; (R)-Lactate; Acetoacetyl-CoA; (S)-Lactaldehyde; Methylglyoxal; Propane-1,2-diol; (R)-Lactaldehyde; (R)-2-Hydroxybutane-1,2,4-tricarboxylate; (R)-2-Ethylmalate; alpha-Isopropylmalate; Acetylenedicarboxylate; (R)-S-Lactoylglutathione; 2-Hydroxyethylenedicarboxylate; 2-(alpha-Hydroxyethyl)thiamine diphosphate; Acetyl adenylate; 2-Propylmalate; Lactaldehyde; Enzyme N6-(lipoyl)lysine

Modules complete in this genome
Phosphate acetyltransferase-acetate kinase pathway, acetyl-CoA => acetate (M00579)
Pyruvate oxidation, pyruvate => acetyl-CoA (M00307)
